AGORA2 Escherichia coli KTE1: Lysine metabolism
Organism: Escherichia coli KTE1
21 reactions and 24 genes.

- N2-Acetyl-L-aminoadipyl-delta-phosphate + NADPH → N2-Acetyl-L-aminoadipate semialdehyde + NADP+ + phosphate in the cytosol. Lysine biosynthesis AAA pathway 2/AcetylCoA to Lysine, encoded by WAS_RS13540 or WP_000799946.1 or WP_001289182.1. MetaNetX MNXR22677.
- H2O + Lysopine + NADP+ ⇌ H+ + L-lysine + NADPH + Pyruvate in the cytosol. N2-(D-1-carboxylethyl)-L-lysine:NADP+ oxidoreductase (L-lysine-forming), encoded by WP_001304841.1 or WAS_RS05445.
- L-lysine ⇌ (3S)-3,6-Diaminohexanoate in the cytosol. Lysine 2,3-aminomutase (EC 5.4.3.2), encoded by WAS_RS08925. MetaNetX MNXR3345.
- H+ + L-lysine → 1,5-Diaminopentane + CO2 in the cytosol. lysine decarboxylase (EC 4.1.1.18), encoded by (WP_000978649.1 or WP_001295380.1) or WAS_RS08995 or WAS_RS06585. MetaNetX MNXR3346.
- 1,5-Diaminopentane + 2-Oxoglutarate → L-glutamate + H2O + H+ + Piperideine in the cytosol. Cadaverine aminotranferase, no gene assigned.
- 5-Aminopentanoate + 2-Oxoglutarate ⇌ L-glutamate + 5-Oxopentanoate in the cytosol. 5-aminopentanoate:2-oxoglutarate aminotransferase (EC 2.6.1.48), no gene assigned. MetaNetX MNXR30727.
- 2-Oxoglutarate + N-Succinyl-LL-2,6-diaminoheptanedioate ⇌ L-glutamate + N-Succinyl-2-L-amino-6-oxoheptanedioate in the cytosol. succinyldiaminopimelate transaminase (EC 2.6.1.17), encoded by 1169315.3.4492_8.peg. MetaNetX MNXR32377.
- H2O + NAD+ + 5-Oxopentanoate ⇌ Glutarate + 2 H+ + NADH in the cytosol. glutarate-semialdehyde:NAD+ oxidoreductase (EC 1.2.1.20), no gene assigned. MetaNetX MNXR4009.
- ATP + CoA + Glutarate → ADP + glutaryl-CoA(5-) + phosphate in the cytosol. glutaryl-CoA synthetase (EC 6.2.1.6), no gene assigned.
- 2 H2O + NAD+ + Piperideine → 5-Aminopentanoate + H+ + NADH in the cytosol. Piperideine dehydrogenase (EC 1.5.1), no gene assigned.
- L-lysine ⇌ D-lysine in the cytosol. Lysine racemase, encoded by WAS_RS19075 or WAS_RS11245.
- D-lysine ⇌ 2,5-Diaminohexanoate in the cytosol. D-2,6-Diaminohexanoic acid 5,6-aminomutase, encoded by WP_000045291.1.
- L-Aspartate 4-semialdehyde + Pyruvate ⇌ 4-hydroxy-tetrahydrodipicolinate + H2O + H+ in the cytosol. 4-hydroxy-tetrahydrodipicolinate synthase, encoded by 1169315.3.3482.peg.
- 4-hydroxy-tetrahydrodipicolinate + H+ + NADH ⇌ H2O + NAD+ + 2,3,4,5-Tetrahydrodipicolinate in the cytosol. 4-hydroxy-tetrahydrodipicolinate reductase, encoded by 1169315.3.690.peg.
- H2O + Succinyl-CoA + 2,3,4,5-Tetrahydrodipicolinate → CoA + N-Succinyl-2-L-amino-6-oxoheptanedioate in the cytosol. tetrahydrodipicolinate succinylase (EC 2.3.1.117), encoded by 1169315.3.829.peg. MetaNetX MNXR5036.
- H2O + N6-Acetyl-LL-2,6-diaminoheptanedioate ⇌ LL-2,6-Diaminoheptanedioate + Acetate in the cytosol. N-acetyl-L,L-diaminopimelate deacetylase (EC 3.5.1.47), encoded by 1169315.3.5007_17.peg. MetaNetX MNXR6536.
- LL-2,6-Diaminoheptanedioate ⇌ meso-2,6-Diaminoheptanedioate in the cytosol. diaminopimelate epimerase (EC 5.1.1.7), encoded by WP_001160654.1 or WAS_RS11415. MetaNetX MNXR1432.
- meso-2,6-Diaminoheptanedioate + H+ → CO2 + L-lysine in the cytosol. diaminopimelate decarboxylase (EC 4.1.1.20), encoded by 1169315.3.3176_21.peg or 1169315.3.5024_22.peg. MetaNetX MNXR1430.
- S-Adenosyl-L-methionine + Peptidyl-L-lysine → Protein N6-Methyl-L-Lysine + S-Adenosyl-L-homocysteine in the cytosol. HMR 6975 (EC 2.1.1.43), encoded by WAS_RS19615. Rhea 51739; KEGG R03875.
- Protein N6-Methyl-L-Lysine + S-Adenosyl-L-methionine → Protein N6,N6-dimethyl-L-lysine + S-Adenosyl-L-homocysteine in the cytosol. S-Adenosyl-L-Methionine:Cytochrome-C-L-Lysine N6-Methyltransferase (EC 2.1.1.43), encoded by WAS_RS19615. Rhea 54199; KEGG R04866.
- H2O + N-Succinyl-LL-2,6-diaminoheptanedioate → LL-2,6-Diaminoheptanedioate + Succinate in the cytosol. succinyl-diaminopimelate desuccinylase (EC 3.5.1.18), encoded by 1169315.3.3475.peg. MetaNetX MNXR4792.

Genes: 1169315.3.690.peg, 1169315.3.3482.peg, WAS_RS13540, WP_000799946.1, WP_001289182.1, WP_001304841.1, WAS_RS05445, WP_000045291.1, 1169315.3.5007_17.peg, 1169315.3.3176_21.peg, 1169315.3.5024_22.peg, WP_001160654.1, WAS_RS11415, WAS_RS19615, WAS_RS08925, WP_000978649.1, WP_001295380.1, WAS_RS08995, WAS_RS06585, WAS_RS19075, WAS_RS11245, 1169315.3.3475.peg, 1169315.3.4492_8.peg, 1169315.3.829.peg